One subsystem of KBase model GCF_000240185.1, a genome-scale metabolic model of Klebsiella pneumoniae subsp. pneumoniae HS11286: 17 reactions and 61 genes.
The model file names no subsystems; reactions are grouped by the subsystem or pathway that their identifiers have in BiGG, VMH, KEGG or MetaCyc, so a group may be only a fragment of its pathway.

reaction | equation | compartment | EC | gene rule | PMID
hydrogenase (ubiquinone-8: 2 protons) | 2 H+ [cytosol] + H2 [cytosol] + Ubiquinone-8 [cytosol] -> 2 H+ [extracellular space] + Ubiquinol-8 [cytosol] | several | 1.18.99.1 | KPHS_41330 and KPHS_41320 and KPHS_41290 and KPHS_29050 and KPHS_41340 and KPHS_41300 and KPHS_15740 and KPHS_20330 and KPHS_41310 | -
succinate dehyrdogenase | FADH2 + Ubiquinone-8 -> FAD + H+ + Ubiquinol-8 | cytosol | - | (KPHS_03990 and KPHS_15680 and KPHS_04000 and KPHS_15660) or KPHS_15640 or KPHS_15650 | -
Glucose dehydrogenase (ubiquinone-8 as acceptor) | H2O [cytosol] + D-Glucose [cytosol] + Ubiquinone-8 [extracellular space] -> H+ [cytosol] + GLCN [cytosol] + Ubiquinol-8 [extracellular space] | several | - | KPHS_17030 or KPHS_08580 | -
NAD(P) transhydrogenase | NADH [cytosol] + NADP [cytosol] + 2 H+ [extracellular space] <-> NAD [cytosol] + NADPH [cytosol] + 2 H+ [cytosol] | several | 1.6.1.1 | (KPHS_24340 and KPHS_24330) or KPHS_01040 | -
lactate oxidation | L-Lactate + Ubiquinone-8 -> Pyruvate + Ubiquinol-8 | cytosol | 1.1.2.3 | KPHS_31330 and KPHS_25620 and KPHS_51090 | -
formate dehydrogenase (quinone-8: 2 protons) | Formate [cytosol] + 3 H+ [cytosol] + Ubiquinone-8 [cytosol] -> CO2 [cytosol] + 2 H+ [extracellular space] + Ubiquinol-8 [cytosol] | several | 1.2.2.1 | KPHS_00390 and KPHS_03220 and KPHS_00410 and KPHS_30700 and KPHS_28360 and KPHS_28340 and KPHS_28370 and KPHS_03230 and KPHS_28350 and KPHS_00400 and KPHS_00380 | -
Nitrate reductase (Ubiquinol-8) | 2 H+ [cytosol] + Nitrate [cytosol] + Ubiquinol-8 [cytosol] -> H2O [cytosol] + 2 H+ [extracellular space] + Nitrite [cytosol] + Ubiquinone-8 [cytosol] | several | 1.7.99.4 | KPHS_32150 or (KPHS_32090 and KPHS_28510 and KPHS_32080 and KPHS_28520 and KPHS_28530 and KPHS_28500 and KPHS_32060 and KPHS_28540 and KPHS_32070) | -
Nitrate reductase (Menaquinol-8) | 2 H+ [cytosol] + Nitrate [cytosol] + Menaquinol 8 [cytosol] <-> H2O [cytosol] + 2 H+ [extracellular space] + Nitrite [cytosol] + Menaquinone 8 [cytosol] | several | - | (KPHS_49040 and KPHS_32170 and KPHS_32160) or KPHS_32150 or (KPHS_32090 and KPHS_28510 and KPHS_32080 and KPHS_28520 and KPHS_28530 and KPHS_28500 and KPHS_32060 and KPHS_28540 and KPHS_32070) | -
Trimethylamine N-oxide reductase (menaquinol 8) | H+ + (CH3)3NO + Menaquinol 8 <-> H2O + (CH3)3N + Menaquinone 8 | cytosol | - | KPHS_18050 and KPHS_18070 and KPHS_18080 | -
Trimethylamine N-oxide reductase (demethylmenaquinol 8) | H+ + (CH3)3NO + 2-Demethylmenaquinol 8 <-> H2O + (CH3)3N + 2-Demethylmenaquinone 8 | cytosol | - | KPHS_18050 and KPHS_18070 and KPHS_18080 | -
quinone reductase | NADH + H+ + 2-Demethylmenaquinone 8 -> NAD + 2-Demethylmenaquinol 8 | cytosol | 1.6.5.2, 1.6.5.3 | KPHS_19850 | -
Dimethyl sulfoxide reductase (Demethylmenaquinol 8) | DMSO + 2-Demethylmenaquinol 8 <-> H2O + Methyl sulfide + 2-Demethylmenaquinone 8 | cytosol | - | KPHS_18070 and KPHS_18050 and KPHS_18080 | -
Dimethyl sulfoxide reductase (Menaquinol 8) | DMSO + Menaquinol 8 <-> H2O + Methyl sulfide + Menaquinone 8 | cytosol | - | KPHS_18050 and KPHS_18070 and KPHS_18080 | -
NADH dehydrogenase (menaquinone-8 & 0 protons) | NADH + H+ + Menaquinone 8 -> NAD + Menaquinol 8 | cytosol | 1.6.5.3 | KPHS_19850 | -
cytochrome oxidase bd (menaquinol-8: 2 protons) | 0.5 O2 [cytosol] + 2 H+ [cytosol] + Menaquinol 8 [cytosol] -> H2O [cytosol] + 2 H+ [extracellular space] + Menaquinone 8 [cytosol] | several | - | KPHS_11340 or (KPHS_20330 and KPHS_15740 and KPHS_29050) or KPHS_11320 or (KPHS_15750 and KPHS_20340 and KPHS_29060) or KPHS_15640 or KPHS_11310 or KPHS_11330 | -
glycerol-3-phosphate dehydrogenase (menaquinone-8) | Glycerol-3-phosphate + Menaquinone 8 -> Glycerone-phosphate + Menaquinol 8 | cytosol | 1.1.99.5 | KPHS_49440 or (KPHS_37130 and KPHS_37140) | -
L-Lactate dehydrogenase (menaquinone) | L-Lactate + Menaquinone 8 -> Pyruvate + Menaquinol 8 | cytosol | 1.1.2.3 | KPHS_31330 and KPHS_25620 and KPHS_51090 | -

Genes: KPHS_41330, KPHS_41320, KPHS_41290, KPHS_29050, KPHS_41340, KPHS_41300, KPHS_15740, KPHS_20330, KPHS_41310, KPHS_03990, KPHS_15680, KPHS_04000, KPHS_15660, KPHS_15640, KPHS_15650, KPHS_18050, KPHS_18070, KPHS_18080, KPHS_19850, KPHS_17030, KPHS_08580, KPHS_24340, KPHS_24330, KPHS_01040, KPHS_31330, KPHS_25620, KPHS_51090, KPHS_00390, KPHS_03220, KPHS_00410, KPHS_30700, KPHS_28360, KPHS_28340, KPHS_28370, KPHS_03230, KPHS_28350, KPHS_00400, KPHS_00380, KPHS_49440, KPHS_37130, KPHS_37140, KPHS_49040, KPHS_32170, KPHS_32160, KPHS_32150, KPHS_32090, KPHS_28510, KPHS_32080, KPHS_28520, KPHS_28530, KPHS_28500, KPHS_32060, KPHS_28540, KPHS_32070, KPHS_11340, KPHS_11320, KPHS_15750, KPHS_20340, KPHS_29060, KPHS_11310, KPHS_11330

Subsystem: Oxidative Phosphorylation